Pathway: Mismatch repair - Mannheimia haemolytica D153
KEGG pathway mhae03430
Organism: Mannheimia haemolytica D153 (Prokaryotes > Bacteria > other Gammaproteobacteria > Mannheimia)
Derived from the reference map by orthology, which does not show that the pathway is active here.
Class: Genetic Information Processing > Replication and repair

## Genes
  F382_08280: DNA mismatch repair protein MutS [K03555]
  F382_06290: DNA mismatch repair protein MutL [K03572]
  F382_11810: DNA mismatch repair protein MutH [K03573]
  uvrD (F382_05050): DNA-dependent helicase [K03657; EC 5.6.2.4]
  sbcB (F382_01065): exonuclease I [K01141; EC 3.1.11.1]
  F382_13340: exodeoxyribonuclease VII small subunit [K03602; EC 3.1.11.6]
  F382_02330: ssDNA exonuclease RecJ [K07462; EC 3.1.-.-]
  F382_00095: single-stranded DNA-binding protein [K03111]
  F382_02005: single-stranded DNA-binding protein [K03111]
  F382_03040: single-stranded DNA-binding protein [K03111]
  dnaE (F382_03905): DNA polymerase III subunit alpha [K02337; EC 2.7.7.7]
  F382_05155: DNA polymerase III subunit beta [K02338; EC 2.7.7.7]
  F382_12955: DNA polymerase III subunit delta [K02340; EC 2.7.7.7]
  F382_06540: DNA polymerase III subunit delta' [K02341; EC 2.7.7.7]
  F382_11360: DNA polymerase III subunit epsilon [K02342; EC 2.7.7.7]
  F382_05640: DNA polymerase III subunit chi [K02339; EC 2.7.7.7]
  F382_05795: DNA polymerase III subunit psi [K02344; EC 2.7.7.7]
  ligA (F382_04610): NAD-dependent DNA ligase LigA [K01972; EC 6.5.1.2]
  F382_04310: DNA adenine methylase [K06223; EC 2.1.1.72]
